# Metabolic pathways - Asparagus officinalis (garden asparagus) (part 13 of 13)
KEGG pathway aof01100
Organism: Asparagus officinalis (garden asparagus) (Eukaryotes > Plants > Monocots > Asparagus family)
Projected from a reference pathway through KEGG orthologs, so not all of it need apply to this organism.
Only part of this genome's gene assignments is listed here.

## Further reactions
* N-Acetyl-D-galactosaminyl-(N-acetylneuraminyl)-D-galactosyl-D-glucosylceramide <=> GM3. N-Acetyl-D-galactosaminyl-(N-acetylneuraminyl)-D-galactosyl-D-glucosylceramide + H2O <=> GM3 + N-Acetyl-D-galactosamine (R04586, EC 3.2.1.52). Catalysed by hexosaminidase: 109833750, 109834941, 109839408, 109847574.
* 5-Hydroxyindoleacetaldehyde <=> 5-Hydroxyindoleacetate. 5-Hydroxyindoleacetaldehyde + NAD+ + H2O <=> 5-Hydroxyindoleacetate + H+ + NADH (R04903, EC 1.2.1.3). Catalysed by aldehyde dehydrogenase (NAD+): 109823674, 109830308, 109830441, 109839548, 109839572, 109840303, 109840712; aldehyde dehydrogenase family 7 member A1: 109845011.
* 5-Hydroxykynurenamine <=> 5-Hydroxykynurenine. 5-Hydroxykynurenamine + CO2 <=> 5-Hydroxykynurenine (R04909, EC 4.1.1.28). Catalysed by aromatic-L-amino-acid/L-tryptophan decarboxylase: 109840915, 109844790, 109849678.
* L-Selenocystathionine <=> Selenohomocysteine. L-Selenocystathionine + H2O <=> Selenohomocysteine + Ammonia + Pyruvate (R04941, EC 4.4.1.13). Catalysed by cysteine-S-conjugate beta-lyase: 109837903, 109837994.
* Selenohomocysteine <=> L-Selenomethionine. Selenohomocysteine + 5-Methyltetrahydropteroyltri-L-glutamate <=> L-Selenomethionine + Tetrahydropteroyltri-L-glutamate (R09365, EC 2.1.1.14). Catalysed by 5-methyltetrahydropteroyltriglutamate--homocysteine methyltransferase: 109832931, 109843903, 109843904.
* L-Selenomethionine <=> Se-Methylselenomethionine. S-Adenosyl-L-methionine + L-Selenomethionine <=> S-Adenosyl-L-homocysteine + Se-Methylselenomethionine (R04772, EC 2.1.1.12). Catalysed by methionine S-methyltransferase: 109837946.
* L-Selenomethionine <=> Selenomethionyl-tRNA(Met). ATP + L-Selenomethionine + tRNA(Met) <=> AMP + Diphosphate + Selenomethionyl-tRNA(Met) (R04773, EC 6.1.1.10). Catalysed by methionyl-tRNA synthetase: 109836506, 109842462, 109851348.
* GA1 <=> GA2. GA1 + H2O <=> GA2 + D-Galactose (R05112, EC 3.2.1.23). Catalysed by beta-galactosidase: 109820812.
* GA2 <=> Lactosylceramide. GA2 + H2O <=> Lactosylceramide + N-Acetyl-D-galactosamine (R03492, EC 3.2.1.52). Catalysed by hexosaminidase: 109833750, 109834941, 109839408, 109847574.
* Guanosine 3'-phosphate <=> Guanosine. Guanosine 3'-phosphate + H2O <=> Guanosine + Orthophosphate (R02148, EC 3.1.3.6). Catalysed by 5'/3'-nucleotidase: 109833759, 109835404.
* trans-3-Chloroacrylic acid <=> trans-3-Chloroallyl aldehyde. trans-3-Chloroallyl aldehyde + H2O <=> trans-3-Chloroacrylic acid + 2 H+ (R05237, EC 1.2.1.3). Catalysed by aldehyde dehydrogenase (NAD+): 109823674, 109830308, 109830441, 109839548, 109839572, 109840303, 109840712.
* trans-3-Chloroallyl aldehyde <=> trans-3-Chloro-2-propene-1-ol. trans-3-Chloro-2-propene-1-ol + NAD+ <=> trans-3-Chloroallyl aldehyde + NADH + H+ (R05233, EC 1.1.1.1). Catalysed by alcohol dehydrogenase: 109838421, 109849168; S-(hydroxymethyl)glutathione dehydrogenase / alcohol dehydrogenase: 109833970, 109848448.
* cis-3-Chloroacrylic acid <=> cis-3-Chloroallyl aldehyde. cis-3-Chloroallyl aldehyde + H2O <=> cis-3-Chloroacrylic acid + 2 H+ (R05238, EC 1.2.1.3). Catalysed by aldehyde dehydrogenase (NAD+): 109823674, 109830308, 109830441, 109839548, 109839572, 109840303, 109840712.
* cis-3-Chloroallyl aldehyde <=> cis-3-Chloro-2-propene-1-ol. cis-3-Chloro-2-propene-1-ol + NAD+ <=> cis-3-Chloroallyl aldehyde + NADH + H+ (R05234, EC 1.1.1.1). Catalysed by alcohol dehydrogenase: 109838421, 109849168; S-(hydroxymethyl)glutathione dehydrogenase / alcohol dehydrogenase: 109833970, 109848448.
* Chloroacetic acid <=> Chloroacetaldehyde. Chloroacetaldehyde + NAD+ + H2O <=> Chloroacetic acid + NADH + H+ (R05286, EC 1.2.1.3). Catalysed by aldehyde dehydrogenase (NAD+): 109823674, 109830308, 109830441, 109839548, 109839572, 109840303, 109840712.
* 1-Phosphatidyl-1D-myo-inositol 3,5-bisphosphate <=> 1-Phosphatidyl-1D-myo-inositol 3-phosphate. ATP + 1-Phosphatidyl-1D-myo-inositol 3-phosphate <=> ADP + 1-Phosphatidyl-1D-myo-inositol 3,5-bisphosphate (R05802, EC 2.7.1.150). Catalysed by 1-phosphatidylinositol-3-phosphate 5-kinase: 109823245, 109833654, 109837952, 109844377, 109845130.
* L-Allothreonine <=> Glycine. L-Allothreonine <=> Glycine + Acetaldehyde (R06171, EC 4.1.2.48). Catalysed by threonine aldolase: 109836358.
* Kaempferol <=> Quercetin. Kaempferol + [Reduced NADPH---hemoprotein reductase] + Oxygen <=> Quercetin + [Oxidized NADPH---hemoprotein reductase] + H2O (R06538, EC 1.14.14.82). Catalysed by flavonoid 3'-monooxygenase: 109819797, 109835873, 109837072.
* (-)-Epicatechin <=> Cyanidin. (-)-Epicatechin + 2 NADP+ <=> Cyanidin + 2 NADPH + H+ (R06542, EC 1.3.1.77). Catalysed by anthocyanidin reductase: 109821630.
* Cyanidin <=> Leucocyanidin. Cyanidin + Succinate + CO2 + 2 H2O <=> Leucocyanidin + 2-Oxoglutarate + Oxygen + H+ (R05036, EC 1.14.20.4). Catalysed by anthocyanidin synthase: 109849442.
* Leucocyanidin <=> Taxifolin. Leucocyanidin + NADP+ <=> Taxifolin + NADPH + H+ (R03636, EC 1.1.1.219). Catalysed by bifunctional dihydroflavonol 4-reductase/flavanone 4-reductase: 109843175.
* Leucocyanidin <=> Taxifolin. Leucocyanidin + 2-Oxoglutarate + Oxygen <=> Taxifolin + Succinate + CO2 + H2O (R05723, EC 1.14.20.4). Catalysed by anthocyanidin synthase: 109849442.
* 1-(1-Alkenyl)-sn-glycero-3-phosphoethanolamine <=> O-1-Alk-1-enyl-2-acyl-sn-glycero-3-phosphoethanolamine. O-1-Alk-1-enyl-2-acyl-sn-glycero-3-phosphoethanolamine + H2O <=> 1-(1-Alkenyl)-sn-glycero-3-phosphoethanolamine + Carboxylate (R07379, EC 3.1.1.4). Catalysed by secretory phospholipase A2: 109827356, 109850284; TAG lipase / steryl ester hydrolase / phospholipase A2 / LPA acyltransferase: 109831634, 109843607.
* Teasterone <=> Cathasterone. Cathasterone + Oxygen + Reduced acceptor <=> Teasterone + H2O + Acceptor (R07431, EC 1.14.-.-). Catalysed by 3-epi-6-deoxocathasterone 23-monooxygenase: 109835455; 3-epi-6-deoxocathasterone 23-monooxygenase: 109828140.
* Cathasterone <=> 6-Oxocampestanol. 6-Oxocampestanol + Oxygen + NADPH <=> Cathasterone + NADP+ + H2O (R07430, EC 1.14.13.-). Catalysed by steroid 22S-hydroxylase: 109833124, 109834320, 109834432.
* Campestanol <=> 6-Deoxocathasterone. Campestanol + Oxygen + [Reduced NADPH---hemoprotein reductase] <=> 6-Deoxocathasterone + [Oxidized NADPH---hemoprotein reductase] + H2O (R07454, EC 1.14.14.178). Catalysed by steroid 22S-hydroxylase: 109833124, 109834320, 109834432; steroid 22S-hydroxylase: 109840188.
* 9-cis-Retinol <=> 9-cis-Retinal. 9-cis-Retinol + NADP+ <=> 9-cis-Retinal + NADPH + H+ (R08383, EC 1.1.1.-). Catalysed by dehydrogenase/reductase SDR family member 4: 109845949; retinol dehydrogenase 12: 109850082.
* N-Acetyl-D-galactosamine <=> N-Acetyl-alpha-D-galactosamine 1-phosphate. N-Acetyl-D-galactosamine + ATP <=> N-Acetyl-alpha-D-galactosamine 1-phosphate + ADP (R08967, EC 2.7.1.157). Catalysed by N-acetylgalactosamine kinase: 109819882, 109847232.
* 7(1)-Hydroxychlorophyll a <=> Chlorophyll b. 7(1)-Hydroxychlorophyll a + NAD+ <=> Chlorophyll b + NADH + H+ (R09069, EC 1.1.1.294). Catalysed by chlorophyll(ide) b reductase: 109832938, 109850428.
* Chlorophyll b <=> Chlorophyllide b. Chlorophyllide b + Phytyl diphosphate <=> Chlorophyll b + Diphosphate (R09067, EC 2.5.1.62). Catalysed by chlorophyll/bacteriochlorophyll a synthase: 109843060, 109850608.
* Chlorophyll b <=> Chlorophyllide b. Chlorophyll b + H2O <=> Chlorophyllide b + Phytol (R09068, EC 3.1.1.14). Catalysed by chlorophyllase: 109835385, 109835452, 109848662.
* 7(1)-Hydroxychlorophyll a <=> Chlorophyll b. 7(1)-Hydroxychlorophyll a + NADP+ <=> Chlorophyll b + NADPH + H+ (R09070, EC 1.1.1.294). Catalysed by chlorophyll(ide) b reductase: 109832938, 109850428.
* Links Long-chain acyl-CoA and CoA. Long-chain acyl-CoA + H2O <=> Long-chain fatty acid + CoA (R09450, EC 3.1.2.2). Catalysed by acyl-coenzyme A thioesterase 1/2/4: 109825086, 109826318, 109827703.
* Leukotriene C4 <=> Leukotriene D4. Leukotriene C4 + H2O <=> Leukotriene D4 + L-Glutamate (R09875, EC 3.4.19.14). Catalysed by gamma-glutamyltranspeptidase / glutathione hydrolase / leukotriene-C4 hydrolase: 109832645, 109848817.
* Linamarin <=> Acetone cyanohydrin. Linamarin + H2O <=> Acetone cyanohydrin + beta-D-Glucose (R10040, EC 3.2.1.21). Catalysed by beta-glucosidase: 109822545, 109827373, 109827377, 109845625; beta-glucosidase: 109820359, 109828430, 109828431, 109832911, 109832913, 109832917, 109843897, 109844507; beta-glucosidase: 109825255, 109826064, 109826297, 109836242, 109836371, 109839886, 109844824, 109846401.
* Very-long-chain (3R)-3-hydroxyacyl-CoA <=> Very-long-chain 3-oxoacyl-CoA. Very-long-chain (3R)-3-hydroxyacyl-CoA + NADP+ <=> Very-long-chain 3-oxoacyl-CoA + NADPH + H+ (R10826, EC 1.1.1.330). Catalysed by 17beta-estradiol 17-dehydrogenase / very-long-chain 3-oxoacyl-CoA reductase: 109823841.
* Very-long-chain (3R)-3-hydroxyacyl-CoA <=> Very-long-chain trans-2,3-dehydroacyl-CoA. Very-long-chain (3R)-3-hydroxyacyl-CoA <=> Very-long-chain trans-2,3-dehydroacyl-CoA + H2O (R10827, EC 4.2.1.134). Catalysed by very-long-chain (3R)-3-hydroxyacyl-CoA dehydratase: 109829903, 109847558, 109850026.
* 1-Phosphatidyl-1D-myo-inositol 3,5-bisphosphate <=> 1-Phosphatidyl-1D-myo-inositol 5-phosphate. 1-Phosphatidyl-1D-myo-inositol 3,5-bisphosphate + H2O <=> 1-Phosphatidyl-1D-myo-inositol 5-phosphate + Orthophosphate (R10928, EC 3.1.3.95). Catalysed by myotubularin-related protein 1/2: 109830447.
* (S)-2-Aminobutanoate <=> 2-Oxobutanoate. (S)-2-Aminobutanoate + 2-Oxoglutarate <=> 2-Oxobutanoate + L-Glutamate (R10991, EC 2.6.1.42). Catalysed by branched-chain amino acid aminotransferase: 109822828, 109834311, 109851322.
* (S)-2-Aminobutanoate <=> 2-Oxobutanoate. L-Alanine + 2-Oxobutanoate <=> Pyruvate + (S)-2-Aminobutanoate (R10992, EC 2.6.1.44). Catalysed by alanine-glyoxylate transaminase / (R)-3-amino-2-methylpropionate-pyruvate transaminase: 109819957, 109833902, 109850512.
* (S)-2-Aminobutanoate <=> gamma-L-Glutamyl-L-2-aminobutyrate. ATP + L-Glutamate + (S)-2-Aminobutanoate <=> ADP + Orthophosphate + gamma-L-Glutamyl-L-2-aminobutyrate (R10993, EC 6.3.2.2). Catalysed by glutamate---cysteine ligase: 109850880.
* gamma-L-Glutamyl-L-2-aminobutyrate <=> Ophthalmate. ATP + gamma-L-Glutamyl-L-2-aminobutyrate + Glycine <=> ADP + Orthophosphate + Ophthalmate (R10994, EC 6.3.2.3). Catalysed by glutathione synthase: 109827453, 109831722.
* Polyprenol <=> Dolichol. Dolichol + NADP+ <=> Polyprenol + NADPH + H+ (R12299, EC 1.3.1.94). Catalysed by 3-oxo-5-alpha-steroid 4-dehydrogenase 3 / polyprenol reductase: 109827724, 109848985.
* Dolichol <=> Dolichyl phosphate. CTP + Dolichol <=> CDP + Dolichyl phosphate (R01018, EC 2.7.1.108). Catalysed by dolichol kinase: 109848376.
* Dolichal <=> ditrans,polycis-Polyprenal. Dolichal + NADP+ <=> ditrans,polycis-Polyprenal + NADPH + H+ (R13444, EC 1.3.1.94). Catalysed by 3-oxo-5-alpha-steroid 4-dehydrogenase 3 / polyprenol reductase: 109827724, 109848985.
* Daidzin <=> Daidzein. Daidzin + H2O <=> Daidzein + beta-D-Glucose (R13051, EC 3.2.1.21). Catalysed by beta-glucosidase: 109820359, 109828430, 109828431, 109832911, 109832913, 109832917, 109843897, 109844507; beta-glucosidase: 109825255, 109826064, 109826297, 109836242, 109836371, 109839886, 109844824, 109846401.
* Acyl-[acyl-carrier protein] + Malonyl-[acyl-carrier protein] <=> 3-Oxoacyl-[acyl-carrier protein] + CO2 + Acyl-carrier protein (R02768, EC 2.3.1.179). Catalysed by 3-oxoacyl-[acyl-carrier-protein] synthase II: 109823339, 109825671, 109833645, 109840092, 109840916, 109841761, 109844867, 109844868, 109846863, 109848577, 109849048.

## Other genes on the map
* 109823545: cytochrome b-c1 complex subunit Rieske-4, mitochondrial-like [K00411; EC 7.1.1.8]
* 109831488: cytochrome b-c1 complex subunit Rieske-4, mitochondrial-like [K00411; EC 7.1.1.8]
* 109837382: cytochrome b-c1 complex subunit Rieske-4, mitochondrial-like [K00411; EC 7.1.1.8]
* 109846002: cytochrome c1 2, heme protein, mitochondrial-like [K00413]
* 109819995: plasma membrane ATPase 4-like isoform X1 [K01535; EC 7.1.2.1]
* 109833664: ATPase 10, plasma membrane-type isoform X1 [K01535; EC 7.1.2.1]
* 109834058: ATPase 11, plasma membrane-type-like [K01535; EC 7.1.2.1]
* 109839442: LOW QUALITY PROTEIN: plasma membrane ATPase 1-like [K01535; EC 7.1.2.1]
* 109840427: plasma membrane ATPase-like isoform X1 [K01535; EC 7.1.2.1]
* 109841202: plasma membrane ATPase 4-like [K01535; EC 7.1.2.1]
* 109841344: plasma membrane ATPase [K01535; EC 7.1.2.1]
* 109848067: ATPase 11, plasma membrane-type [K01535; EC 7.1.2.1]
* atpI (33018150): ATP synthase CF0 subunit IV [K02108]
* 109828428: uncharacterized protein LOC109828428 [K02109]
* atpF (33018148): ATP synthase CF0 B subunit [K02109]
* atpH (33018149): ATP synthase CF0 subunit III [K02110]
* atpA (33018147): ATP synthase CF1 alpha subunit [K02111; EC 7.1.2.2, 7.2.2.1]
* atpB (33018183): ATP synthase CF1 beta subunit [K02112; EC 7.1.2.2, 7.2.2.1]
* 109850591: ATP synthase delta chain, chloroplastic [K02113]
* atpE (33018182): ATP synthase CF1 epsilon subunit [K02114]
* 109833506: LOW QUALITY PROTEIN: ATP synthase gamma chain 1, chloroplastic-like [K02115]
* 109834275: uncharacterized protein LOC109834275 [K02115]
* 109850634: ATP synthase gamma chain 1, chloroplastic isoform X1 [K02115]
* 109828303: F-type H+-transporting ATPase subunit a [K02126]
* 109825732: F-type H+-transporting ATPase subunit c [K02128]
* 109844379: LOW QUALITY PROTEIN: ATP synthase subunit beta, mitochondrial-like [K02133; EC 7.1.2.2]
* 109845780: ATP synthase subunit beta, mitochondrial [K02133; EC 7.1.2.2]
* 109842611: F-type H+-transporting ATPase subunit epsilon [K02135]
* 109829011: F-type H+-transporting ATPase subunit O [K02137]
* 109827439: ATP synthase subunit d, mitochondrial-like [K02138]
* 109840886: uncharacterized protein LOC109840886 isoform X1 [K02140]
* 109843400: uncharacterized protein LOC109843400 [K02140]
* 109835688: V-type proton ATPase catalytic subunit A-like [K02145; EC 7.1.2.2]
* 109842989: V-type proton ATPase catalytic subunit A [K02145; EC 7.1.2.2]
* 109848883: V-type proton ATPase catalytic subunit A [K02145; EC 7.1.2.2]
* 109851397: V-type proton ATPase subunit B2 isoform X1 [K02147]
* 109848326: V-type H+-transporting ATPase subunit D [K02149]
* 109848253: V-type proton ATPase subunit E-like [K02150]
* 109845143: V-type proton ATPase subunit F [K02151]
* 109831181: V-type proton ATPase subunit G 1-like [K02152]
* 109831259: V-type proton ATPase subunit G 1-like [K02152]
* 109846756: V-type proton ATPase subunit e1-like [K02153]
* 109837765: V-type proton ATPase subunit a3-like isoform X1 [K02154]
* 109824908: V-type proton ATPase 16 kDa proteolipid subunit [K02155]
* 109834954: cytochrome c oxidase assembly protein subunit 11 [K02258]
* 109840517: cytochrome c oxidase subunit 6b-2-like [K02267]
* petA (33018189): component of cytochrome b6/f complex [K02634]
* petB (33018208): cytochrome f [K02635]
* petD (33018209): cytochrome b6/f complex subunit IV [K02637]
* 109828091: plastocyanin-like [K02638]
* 109824250: ferredoxin, root R-B2-like [K02639]
* 109825981: ferredoxin, root R-B2-like [K02639]
* 109826078: LOW QUALITY PROTEIN: ferredoxin-like [K02639]
* 109836764: ferredoxin, root R-B2-like [K02639]
* 109850071: uncharacterized protein LOC109850071 [K02639]
* petG (33018195): cytochrome b6/f complex subunit V [K02640]
* 109825882: ferredoxin--NADP reductase, leaf isozyme, chloroplastic-like [K02641; EC 1.18.1.2]
* 109836866: ferredoxin--NADP reductase, leaf isozyme, chloroplastic [K02641; EC 1.18.1.2]
* 109848079: ferredoxin--NADP reductase, root isozyme, chloroplastic-like [K02641; EC 1.18.1.2]
* 109833764: photosystem I reaction center subunit II, chloroplastic-like [K02692]
* 109836454: LOW QUALITY PROTEIN: photosystem I reaction center subunit IV, chloroplastic-like [K02693]
* 109839904: photosystem I reaction center subunit VI-1, chloroplastic [K02695]
* 109848327: photosystem I reaction center subunit VI, chloroplastic-like [K02695]
* psaI (33018186): photosystem I subunit VIII [K02696]
* psaJ (33018198): photosystem I subunit IX [K02697]
* 109850215: photosystem I reaction center subunit psaK, chloroplastic [K02698]
* 109824261: LOW QUALITY PROTEIN: photosystem I reaction center subunit XI, chloroplastic-like [K02699]
* 109846896: photosystem I reaction center subunit XI, chloroplastic-like [K02699]
* 109830285: photosystem I reaction center subunit N, chloroplastic [K02701]
* 109846754: uncharacterized protein LOC109846754 [K02704]
* psbB (33018204): photosystem II CP47 chlorophyll apoprotein [K02704]
* psbC (33018163): photosystem II 44 kDa protein [K02705]
* psbE (33018193): photosystem II cytochrome b559 alpha subunit [K02707]
* psbF (33018192): photosystem II cytochrome b559 beta subunit [K02708]
* psbH (33018207): photosystem II phosphoprotein [K02709]
* psbI (33018143): photosystem II protein I [K02710]
* psbJ (33018190): photosystem II protein J [K02711]
* psbK (33018142): photosystem II protein K [K02712]
* psbL (33018191): photosystem II protein L [K02713]
* psbM (33018157): photosystem II protein M [K02714]
* 109844687: oxygen-evolving enhancer protein 1, chloroplastic-like [K02716]
* 109833064: oxygen-evolving enhancer protein 2, chloroplastic-like [K02717]
* 109848533: psbP-like protein 1, chloroplastic isoform X1 [K02717]
* 109850041: oxygen-evolving enhancer protein 2, chloroplastic-like [K02717]
* psbT (33018205): photosystem II protein T [K02718]
* 109851543: photosystem II reaction center W protein, chloroplastic isoform X1 [K02721]
* 109836713: photosystem II core complex proteins psbY, chloroplastic [K02723]
* psbZ (33018165): photosystem II protein Z [K02724]
* 109822247: LOW QUALITY PROTEIN: photosystem II 10 kDa polypeptide, chloroplastic [K03541]
* 109825832: photosystem II 22 kDa protein, chloroplastic [K03542]
* petN (33018156): cytochrome b6/f complex subunit VIII [K03689]
* 109829976: internal alternative NAD(P)H-ubiquinone oxidoreductase A1, mitochondrial-like [K03885; EC 1.6.5.9]
* 109833241: external alternative NAD(P)H-ubiquinone oxidoreductase B3, mitochondrial-like [K03885; EC 1.6.5.9]
* 109834211: internal alternative NAD(P)H-ubiquinone oxidoreductase A1, mitochondrial-like [K03885; EC 1.6.5.9]
* 109844386: external alternative NAD(P)H-ubiquinone oxidoreductase B3, mitochondrial-like [K03885; EC 1.6.5.9]
* 109850934: external alternative NAD(P)H-ubiquinone oxidoreductase B3, mitochondrial-like [K03885; EC 1.6.5.9]
* 109831830: NADH dehydrogenase (ubiquinone) Fe-S protein 5 [K03938]
* 109827771: NADH dehydrogenase (ubiquinone) 1 alpha subcomplex subunit 1 [K03945]
* 109824450: NADH dehydrogenase (ubiquinone) 1 alpha subcomplex subunit 2 [K03946]
* 109842670: NADH dehydrogenase (ubiquinone) 1 alpha subcomplex subunit 5 [K03949]
* 109849300: NADH dehydrogenase (ubiquinone) 1 alpha subcomplex subunit 6 [K03950]
* 109848457: NADH dehydrogenase (ubiquinone) 1 alpha subcomplex subunit 8 [K03952]
* 109849345: NADH dehydrogenase (ubiquinone) 1 alpha subcomplex subunit 9 [K03953]
* 109836653: NADH dehydrogenase (ubiquinone) 1 beta subcomplex subunit 7 [K03963]
* 109820198: NADH dehydrogenase (ubiquinone) 1 beta subcomplex subunit 9 [K03965]
* 109825371: NADH dehydrogenase (ubiquinone) 1 beta subcomplex subunit 10 [K03966]
* 109848184: GPI-anchor transamidase subunit GAA1 [K05289]
* 109844242: GPI-anchor transamidase subunit K [K05290]
* 109837218: GPI-anchor transamidase subunit S [K05291]
* 109823287: GPI-anchor transamidase subunit T [K05292]
* 109824429: cytochrome c [K08738]
* 109828097: cytochrome c [K08738]
* 109832136: photosynthetic NDH subunit of lumenal location 3, chloroplastic [K08901]
* 109832546: photosynthetic NDH subunit of lumenal location 2, chloroplastic [K08901]
* 109833312: LOW QUALITY PROTEIN: oxygen-evolving enhancer protein 3-1, chloroplastic-like [K08901]
* 109839736: photosynthetic NDH subunit of lumenal location 3, chloroplastic-like [K08901]
* 109834222: photosystem II repair protein PSB27-H1, chloroplastic [K08902]
* 109826225: photosystem II reaction center PSB28 protein, chloroplastic [K08903]
* 109848617: LOW QUALITY PROTEIN: photosystem I reaction center subunit V, chloroplastic [K08905]
* 109832152: cytochrome c6, chloroplastic [K08906]
* 109848293: chlorophyll a-b binding protein 6, chloroplastic [K08907]
* 109822053: photosystem I chlorophyll a/b-binding protein 6, chloroplastic [K08908]
* 109830569: LOW QUALITY PROTEIN: chlorophyll a-b binding protein, chloroplastic-like [K08908]
* 109840150: chlorophyll a-b binding protein 8, chloroplastic [K08909]
* 109851373: chlorophyll a-b binding protein 4, chloroplastic [K08910]
* 109844498: photosystem I chlorophyll a/b-binding protein 5, chloroplastic [K08911]
* 109820351: chlorophyll a-b binding protein of LHCII type 1-like [K08912]
* 109828746: chlorophyll a-b binding protein 91R, chloroplastic [K08912]
* 109829214: chlorophyll a-b binding protein 1D [K08912]
* 109840412: chlorophyll a-b binding protein of LHCII type 1-like [K08912]
* 109840602: chlorophyll a-b binding protein type 2 member 2-like [K08912]
* 109844598: LOW QUALITY PROTEIN: chlorophyll a-b binding protein of LHCII type 1-like [K08912]
* 109844642: chlorophyll a-b binding protein of LHCII type 1-like [K08912]
* 109832377: chlorophyll a-b binding protein 5, chloroplastic-like [K08913]
* 109851351: chlorophyll a-b binding protein 5, chloroplastic [K08913]
* 109834263: chlorophyll a-b binding protein 13, chloroplastic [K08914]
* 109827738: LOW QUALITY PROTEIN: chlorophyll a-b binding protein CP29.1, chloroplastic-like [K08915]
* 109839106: chlorophyll a-b binding protein CP26, chloroplastic [K08916]
* 109819756: chlorophyll a-b binding protein CP24 10A, chloroplastic [K08917]
* 109833613: delta(12)-fatty-acid desaturase FAD2-like [K10256; EC 1.14.19.6, 1.14.19.22]
* 109843629: delta(12)-fatty-acid desaturase FAD2-like [K10256; EC 1.14.19.6, 1.14.19.22]
* 109843630: delta(12)-fatty-acid desaturase FAD2-like [K10256; EC 1.14.19.6, 1.14.19.22]
* 109851336: LOW QUALITY PROTEIN: NADH dehydrogenase [ubiquinone] 1 alpha subcomplex subunit 13-B-like [K11353]
* 109830394: photosystem I subunit O [K14332]
* 109824399: alpha-(1,4)-fucosyltransferase [K14412; EC 2.4.1.65]
* 109829020: probable isoprenylcysteine alpha-carbonyl methylesterase ICMEL1 [K15889; EC 3.1.1.-]
* 109819890: membrane-bound O-acyltransferase GUP1_2 [K25162]

## Modules complete in this genome
* Lysine biosynthesis, DAP aminotransferase pathway, aspartate => lysine (M00527)
* Tocopherol/tocotorienol biosynthesis, homogentisate + phytyl/geranylgeranyl-PP => tocopherol/tocotorienol (M00112)
* Jasmonic acid biosynthesis (M00113)
* Valine/isoleucine biosynthesis, pyruvate => valine / 2-oxobutanoate => isoleucine (M00019)
* Serine biosynthesis, glycerate-3P => serine (M00020)
* Cysteine biosynthesis, serine => cysteine (M00021)
* Shikimate pathway, phosphoenolpyruvate + erythrose-4P => chorismate (M00022)
* Tryptophan biosynthesis, chorismate => tryptophan (M00023)
* GABA (gamma-Aminobutyrate) shunt (M00027)
* Riboflavin biosynthesis, plants and bacteria, GTP => riboflavin/FMN/FAD (M00125)
* Tetrahydrofolate biosynthesis, GTP => THF (M00126)
* Ethylene biosynthesis, methionine => ethylene (M00368)
* C10-C20 isoprenoid biosynthesis, bacteria (M00364)
* C10-C20 isoprenoid biosynthesis, plants (M00366)
* Histidine biosynthesis, PRPP => histidine (M00026)
* Ornithine biosynthesis, glutamate => ornithine (M00028)
* Pyrimidine degradation, uracil => beta-alanine, thymine => 3-aminoisobutanoate (M00046)
* De novo purine biosynthesis, PRPP + glutamine => IMP (M00048)
* Adenine ribonucleotide biosynthesis, IMP => ADP,ATP (M00049)
* Guanine ribonucleotide biosynthesis, IMP => GDP,GTP (M00050)
* Pyrimidine ribonucleotide biosynthesis, UMP => UDP/UTP,CDP/CTP (M00052)
* Polyamine biosynthesis, arginine => ornithine => putrescine (M00134)
* Deoxyribonucleotide biosynthesis, ADP/GDP/CDP/UDP => dATP/dGTP/dCTP/dUTP (M00053)
* Methionine salvage pathway (M00034)
* Leucine degradation, leucine => acetoacetate + acetyl-CoA (M00036)
* Tyrosine biosynthesis, chorismate => arogenate => tyrosine (M00040)
* beta-Oxidation, acyl-CoA synthesis (M00086)
* Flavanone biosynthesis, phenylalanine => naringenin (M00137)
* Flavonoid biosynthesis, naringenin => pelargonidin (M00138)
* C1-unit interconversion, prokaryotes (M00140)
* N-glycan precursor biosynthesis (M00055)
* Monolignol biosynthesis, phenylalanine/tyrosine => monolignol (M00039)
* Tyrosine degradation, tyrosine => homogentisate (M00044)
* NAD(P)H:quinone oxidoreductase, chloroplasts and cyanobacteria (M00145)
* Succinate dehydrogenase (ubiquinone) (M00148)
* Citrate cycle, first carbon oxidation, oxaloacetate => 2-oxoglutarate (M00010)
* Citrate cycle, second carbon oxidation, 2-oxoglutarate => oxaloacetate (M00011)
* Glyoxylate cycle (M00012)
* Glycolysis, core module involving three-carbon compounds (M00002)
* Gluconeogenesis, oxaloacetate => fructose-6P (M00003)
* Pentose phosphate pathway (Pentose phosphate cycle) (M00004)
* PRPP biosynthesis, ribose-5P => PRPP (M00005)
* Pentose phosphate pathway, oxidative phase, glucose-6P => ribulose-5P (M00006)
* Glycolysis (Embden-Meyerhof pathway), glucose => pyruvate (M00001)
* Abscisic acid biosynthesis, plants, 9'-cis-neoxanthin/9-cis-violaxanthin => abscisic acid (M00372)
* Ascorbate biosynthesis, plants, fructose-6P => ascorbate (M00114)
* NAD biosynthesis, aspartate => quinolinate => NAD (M00115)
* Glutathione biosynthesis, glutamate => glutathione (M00118)
* Fatty acid elongation in endoplasmic reticulum (M00415)
* Pentose phosphate pathway, non-oxidative phase, fructose-6P => ribose-5P (M00007)
* Citrate cycle (TCA cycle, Krebs cycle) (M00009)
* Proline biosynthesis, glutamate => proline (M00015)
* Methionine biosynthesis, aspartate => homoserine => methionine (M00017)
* Threonine biosynthesis, aspartate => homoserine => threonine (M00018)
* Coenzyme A biosynthesis, pantothenate => CoA (M00120)
* Biotin biosynthesis, pimeloyl-ACP/CoA => biotin (M00123)
* C5 isoprenoid biosynthesis, mevalonate pathway (M00095)
* C5 isoprenoid biosynthesis, non-mevalonate pathway (M00096)
* Lycopene biosynthesis, geranylgeranyl-PP => lycopene (M00097)
* Acylglycerol degradation (M00098)
* Sphingosine biosynthesis (M00099)
* Sphingosine degradation (M00100)
* C4-dicarboxylic acid cycle, phosphoenolpyruvate carboxykinase type (M00170)
* C4-dicarboxylic acid cycle, NAD - malic enzyme type (M00171)
* C4-dicarboxylic acid cycle, NADP - malic enzyme type (M00172)
* UDP-Glc biosynthesis, Glc => UDP-Glc (M00549)
* Betaine biosynthesis, choline => betaine (M00555)
* Glycine cleavage system (M00621)
* Photorespiration (M00532)
* N-glycosylation by oligosaccharyltransferase (M00072)
* N-glycan precursor trimming (M00073)
* Isoleucine biosynthesis, threonine => 2-oxobutanoate => isoleucine (M00570)
* F-type ATPase, prokaryotes and chloroplasts (M00157)
* Pectin degradation (M00081)
* Fatty acid biosynthesis, initiation (M00082)
* Fatty acid biosynthesis, elongation (M00083)
* Photosystem II (M00161)
* CAM (Crassulacean acid metabolism), dark (M00168)
* Pyruvate oxidation, pyruvate => acetyl-CoA (M00307)
* beta-Oxidation (M00087)
* Triacylglycerol biosynthesis (M00089)
* Phosphatidylethanolamine (PE) biosynthesis, ethanolamine => PE (M00092)
* Ceramide biosynthesis (M00094)
* Reductive pentose phosphate cycle (Calvin cycle) (M00165)
* CAM (Crassulacean acid metabolism), light (M00169)
* Arginine biosynthesis, ornithine => arginine (M00844)
* Glycogen biosynthesis, glucose-1P => glycogen/starch (M00854)
* Lipoic acid biosynthesis, plants and bacteria, octanoyl-ACP => dihydrolipoyl-E2/H (M00881)
* Lipoic acid biosynthesis, eukaryotes, octanoyl-ACP => dihydrolipoyl-H (M00882)
* UDP-GlcNAc biosynthesis, eukaryotes, Fru-6P => UDP-GlcNAc (M00892)
* Phenylalanine biosynthesis, chorismate => arogenate => phenylalanine (M00910)
* Pyrimidine deoxyribonucleotide biosynthesis, UDP => dTTP (M00938)
* Gibberellin A12 biosynthesis, plants, GAPP => GA12 (M00927)
* Proline degradation, proline => glutamate (M00970)
* Proline metabolism (M00972)
* Phytosterol biosynthesis, squalene 2,3-epoxide => campesterol/sitosterol (M00917)
* Phylloquinone biosynthesis, chorismate (+ phytyl-PP) => phylloquinol (M00932)
* Plastoquinone biosynthesis, homogentisate + solanesyl-PP => plastoquinol (M00933)
* Pyridoxal phosphate biosynthesis, R5P + glyceraldehyde-3P + glutamine => pyridoxal-P (M00916)
* Thiamine biosynthesis, plants, AIR (+ NAD+) => TMP/thiamine/TPP (M00897)
* Thiamine salvage pathway, HMP/HET => TMP (M00899)
* Gibberellin A4/A1 biosynthesis, plants, GA12/GA53 => GA4/GA1 (M00928)
* UDP-L-Ara biosynthesis, L-Ala => UDP-L-Ala (M00998)
* GDP-L-Fuc biosynthesis, GDP-Man => GDP-L-Fuc (M01016)
* UDP-Xyl/L-Ara biosynthesis, UDP-Glc => UDP-Xyl => UDP-L-Ala (M00997)
* Lutein biosynthesis, plants, lycopene => lutein (M01040)
* UDP-GlcA/GalA biosynthesis, UDP-Glc => UDP-GlcA => UDP-GalA (M00999)
* UDP-L-Rha biosynthesis, UDP-Glc => UDP-L-Rha (M01021)
* UDP-GlcA biosynthesis, myo-inositol => GlcA => UDP-GlcA (M00994)
* Xanthophyll cycle (M01046)
* UDP-GlcNAc biosynthesis, GlcNAc => UDP-GlcNAc (M01003)
* GDP-Man biosynthesis, Man => GDP-Man (M01015)
* Assimilatory sulfate reduction, plants, sulfate => H2S (M00987)
* Zeaxanthin biosynthesis, lycopene => beta-carotene => zeaxanthin (M01045)
* GDP-L-Fuc biosynthesis, L-Fuc => GDP-L-Fuc (M01001)
* GDP-Man biosynthesis, Fru-6P => GDP-Man (M01000)

## Related pathways
* Glycolysis / Gluconeogenesis; Citrate cycle (TCA cycle); Pentose phosphate pathway; Pentose and glucuronate interconversions; Fructose and mannose metabolism; Galactose metabolism; Ascorbate and aldarate metabolism; Fatty acid biosynthesis; Fatty acid elongation; Fatty acid degradation; Cutin, suberine and wax biosynthesis; Steroid biosynthesis; Ubiquinone and other terpenoid-quinone biosynthesis; Oxidative phosphorylation; Photosynthesis; Photosynthesis - antenna proteins; Arginine biosynthesis; Purine metabolism; Caffeine metabolism; Pyrimidine metabolism; Alanine, aspartate and glutamate metabolism; Glycine, serine and threonine metabolism; Monobactam biosynthesis; Cysteine and methionine metabolism; Valine, leucine and isoleucine degradation; Valine, leucine and isoleucine biosynthesis; Lysine biosynthesis; Lysine degradation; Arginine and proline metabolism; Histidine metabolism; Tyrosine metabolism; Phenylalanine metabolism; Tryptophan metabolism; Phenylalanine, tyrosine and tryptophan biosynthesis; beta-Alanine metabolism; Taurine and hypotaurine metabolism; Phosphonate and phosphinate metabolism; Selenocompound metabolism; Cyanoamino acid metabolism; D-Amino acid metabolism; Glutathione metabolism; Starch and sucrose metabolism; N-Glycan biosynthesis; Other glycan degradation; Various types of N-glycan biosynthesis; Other types of O-glycan biosynthesis; Amino sugar and nucleotide sugar metabolism; Glycosaminoglycan degradation; Exopolysaccharide biosynthesis; Glycerolipid metabolism; Inositol phosphate metabolism; Glycosylphosphatidylinositol (GPI)-anchor biosynthesis; Glycerophospholipid metabolism; Ether lipid metabolism; Arachidonic acid metabolism; Linoleic acid metabolism; alpha-Linolenic acid metabolism; Sphingolipid metabolism; Glycosphingolipid biosynthesis - lacto and neolacto series; Glycosphingolipid biosynthesis - globo and isoglobo series; Glycosphingolipid biosynthesis - ganglio series; Pyruvate metabolism; Glyoxylate and dicarboxylate metabolism; Propanoate metabolism; Butanoate metabolism; C5-Branched dibasic acid metabolism; One carbon pool by folate; Carbon fixation by Calvin cycle; Thiamine metabolism; Riboflavin metabolism; Vitamin B6 metabolism; Nicotinate and nicotinamide metabolism; Pantothenate and CoA biosynthesis; Biotin metabolism; Lipoic acid metabolism; Folate biosynthesis; Porphyrin metabolism; Terpenoid backbone biosynthesis; Diterpenoid biosynthesis; Brassinosteroid biosynthesis; Carotenoid biosynthesis; Zeatin biosynthesis; Sesquiterpenoid and triterpenoid biosynthesis; Nitrogen metabolism; Sulfur metabolism; Phenylpropanoid biosynthesis; Flavonoid biosynthesis; Anthocyanin biosynthesis; Flavone and flavonol biosynthesis; Isoquinoline alkaloid biosynthesis; Tropane, piperidine and pyridine alkaloid biosynthesis; Betalain biosynthesis; Glucosinolate biosynthesis; Biosynthesis of various plant secondary metabolites; Biosynthesis of unsaturated fatty acids
